# Cardiolipin Biosynthesis CL(8:0/17:0/i-17:0/i-20:0) (SMP0664650)

Organism: Rattus norvegicus
Category: Metabolite Pathway / Metabolic
Propagated by homology from SMP0224140

## Summary
Cardiolipin (CL) is an important component of the inner mitochondrial membrane where it constitutes about 20% of the total lipid composition. It is essential for the optimal function of numerous enzymes that are involved in mitochondrial energy metabolism (Wikipedia). Cardiolipin biosynthesis occurs mainly in the mitochondria, but there also exists an alternative synthesis route for CDP-diacylglycerol that takes place in the endoplasmic reticulum. This second route may supplement this pathway. All membrane-localized enzymes are coloured dark green in the image. First, dihydroxyacetone phosphate (or glycerone phosphate) from glycolysis is used by the cytosolic enzyme glycerol-3-phosphate dehydrogenase [NAD(+)] to synthesize sn-glycerol 3-phosphate. Second, the mitochondrial outer membrane enzyme glycerol-3-phosphate acyltransferase esterifies an acyl-group to the sn-1 position of sn-glycerol 3-phosphate to form 1-acyl-sn-glycerol 3-phosphate (lysophosphatidic acid or LPA). Third, the enzyme 1-acyl-sn-glycerol-3-phosphate acyltransferase converts LPA into phosphatidic acid (PA or 1,2-diacyl-sn-glycerol 3-phosphate) by esterifying an acyl-group to the sn-2 position of the glycerol backbone. PA is then transferred to the inner mitochondrial membrane to continue cardiolipin synthesis. Fourth, magnesium-dependent phosphatidate cytidylyltransferase catalyzes the conversion of PA into CDP-diacylglycerol. Fifth, CDP-diacylglycerol--glycerol-3-phosphate 3-phosphatidyltransferase synthesizes phosphatidylglycerophosphate (PGP). Sixth, phosphatidylglycerophosphatase and protein-tyrosine phosphatase dephosphorylates PGP to form phosphatidylglycerol (PG). Last, cardiolipin synthase catalyzes the synthesis of cardiolipin by transferring a phosphatidyl group from a second CDP-diacylglycerol to PG. It requires a divalent metal cation cofactor.

## References
PMID 15057822, PMID 22673903, PMID 15489334, PMID 15632090